Pathway: Sulfur cycle - Mycobacterium branderi
KEGG pathway mbrd01320
Organism: Mycobacterium branderi (Prokaryotes > Bacteria > Actinomycetota > Mycobacterium)
The steps and any description are KEGG's general ones. This genome's genes are matched to them by orthology.
Class: Pathway map

## Assimilatory sulfate reduction, sulfate => H2S (module M00176, complete in this genome)
(1) Sulfate => Adenylyl sulfate. ATP + Sulfate <=> Diphosphate + Adenylyl sulfate (R00529, EC 2.7.7.4). Catalysed by bifunctional enzyme CysN/CysC: cysNC (MBRA_30700); sulfate adenylyltransferase subunit 2: cysD (MBRA_30690).
(2) Adenylyl sulfate => 3'-Phosphoadenylyl sulfate. ATP + Adenylyl sulfate <=> ADP + 3'-Phosphoadenylyl sulfate (R00509, EC 2.7.1.25). Catalysed by bifunctional enzyme CysN/CysC: cysNC.
(3) 3'-Phosphoadenylyl sulfate => Sulfite. Thioredoxin + 3'-Phosphoadenylyl sulfate <=> Thioredoxin disulfide + Sulfite + Adenosine 3',5'-bisphosphate (R02021, EC 1.8.4.8). Catalysed by phosphoadenosine phosphosulfate reductase: cysH (MBRA_34200).
(4) Sulfite => Hydrogen sulfide. Hydrogen sulfide + 6 Oxidized ferredoxin + 3 H2O <=> Sulfite + 6 Reduced ferredoxin + 6 H+ (R00859, EC 1.8.7.1). Catalysed by sulfite reductase (ferredoxin): sir (MBRA_34210).

## Further reactions
  Hydrogen sulfide => L-Cysteine. O-Acetyl-L-serine + Hydrogen sulfide <=> L-Cysteine + Acetate (R00897, EC 2.5.1.47). Catalysed by cysteine synthase: MBRA_18580.

## Modules complete in this genome
  Cysteine biosynthesis, serine => cysteine (M00021)
  Assimilatory sulfate reduction, sulfate => H2S (M00176)
